46867.0 (lanl/friendlyNets): molybdenum cofactor biosynthesis
Organism: Clostridium chauvoei
5 reactions and 6 genes.
The model file names no subsystems; reactions are grouped by the subsystem or pathway that their identifiers have in BiGG, VMH, KEGG or MetaCyc, so a group may be only a fragment of its pathway.

1. ATP phosphohydrolase (molybdate-importing), EC 3.6.3.29, 3.A.1.8.-
   Molybdate [extracellular space] + H2O [cytosol] + ATP [cytosol] -> Molybdate [cytosol] + ADP [cytosol] + Phosphate [cytosol] + H+ [cytosol]
   Genes: modA [WP_079481372.1]

2. adenylyl-molybdopterin:molybdate molybdate transferase (AMP-forming), EC 2.10.1.1
   5'-O-{[({[(5aR,8R,9aR)-2-amino-4-oxo-6-sulfanyl-7-sulfido-3,5,5a,8,9a,10-hexahydro-4H-pyrano[3,2-g]pteridin-8-yl]methoxy}phosphinato)oxy]phosphinato}adenosine + H+ + Molybdate -> Mo-molybdopterin + H2O + AMP  (cytosol)
   Genes: BTM20_RS07720 [WP_021875744.1] or BTM20_RS07695 [WP_021875739.1]

3. rxn45425_c0, EC 4.1.99.22
   A(H2) + S-Adenosyl-L-methionine + GTP <-> 5'-Deoxyadenosine + an oxidized electron carrier + (8S)-3',8-cyclo-7,8-dihydroguanosine 5'-triphosphate + L-Methionine + H+  (cytosol)
   Genes: moaA [WP_021875737.1]

4. rxn45996_c0, EC 4.6.1.17
   H2O + (8S)-3',8-cyclo-7,8-dihydroguanosine 5'-triphosphate <-> 8-amino-2,12,12-trihydroxy-4,4a,5a,6,9,10,11,11a,12,12a-decahydro-[1,3,2]dioxaphosphinino[4',5':5,6]pyrano[3,2-g]pteridine 2-oxide + PPi  (cytosol)
   Genes: moaC [WP_021875738.1]

5. ATP:molybdopterin adenylyltransferase, EC 2.7.7.75
   Molybdopterin + ATP <-> PPi + 5'-O-{[({[(5aR,8R,9aR)-2-amino-4-oxo-6-sulfanyl-7-sulfido-3,5,5a,8,9a,10-hexahydro-4H-pyrano[3,2-g]pteridin-8-yl]methoxy}phosphinato)oxy]phosphinato}adenosine  (cytosol)
   Genes: BTM20_RS07710 [WP_021875742.1]

Genes: modA, moaA, moaC, BTM20_RS07720, BTM20_RS07695, BTM20_RS07710